One subsystem of AGORA2 Streptococcus agalactiae LMG 14609, a genome-scale metabolic model of Streptococcus agalactiae LMG 14609, version 2.01: 12 reactions and 17 genes.

reaction | equation | compartment | EC | gene rule | PMID
3-deoxy-D-arabino-heptulosonate 7-phosphate synthetase | D-Erythrose 4-phosphate + H2O + Phosphoenolpyruvate => 2-Dehydro-3-deoxy-D-arabino-heptonate 7-phosphate + phosphate | cytosol | 4.1.2.15 | unknown gene and SAG0135_RS19525 and unknown gene | -
3-dehydroquinate synthase | 2-Dehydro-3-deoxy-D-arabino-heptonate 7-phosphate => 3-Dehydroquinate + phosphate | cytosol | 4.2.3.4 | SAG0135_RS13310 or WP_001195732.1 | -
3-dehydroquinate dehydratase, irreversible | 3-Dehydroquinate => 3-Dehydroshikimate + H2O | cytosol | 4.2.1.10 | SAG0135_RS13315 or WP_000589159.1 | -
shikimate dehydrogenase | 3-Dehydroshikimate + H+ + NADPH <=> NADP+ + Shikimate | cytosol | 1.1.1.25 | SAG0135_RS19495 or aroE | -
shikimate kinase | ATP + Shikimate => ADP + H+ + Shikimate 5-phosphate | cytosol | 2.7.1.71 | SAG0135_RS19980 or QOR44_RS03075 | -
3-phosphoshikimate 1-carboxyvinyltransferase | Phosphoenolpyruvate + Shikimate 5-phosphate <=> 5-O-(1-Carboxyvinyl)-3-phosphoshikimate + phosphate | cytosol | 2.5.1.19 | SAG0135_RS19985 | -
chorismate synthase | 5-O-(1-Carboxyvinyl)-3-phosphoshikimate => chorismate + phosphate | cytosol | 4.2.3.5 | WP_001269901.1 or SAG0135_RS13305 | -
chorismate mutase | chorismate => Prephenate | cytosol | 5.4.99.5 | QOR44_RS02945 | -
L-arogenate:2-oxoglutarate aminotransferase | L-Arogenate + Oxaloacetate <=> L-aspartate + Prephenate | cytosol | 2.6.1.57 | SAG0135_RS21125 | -
3,4-Dihydroxy-L-phenylalanine:2-oxoglutarate aminotransferase | 2 L-dopa + 2 2-Oxoglutarate <=> 2 3-(4-hydroxyphenyl)pyruvate + 2 L-glutamate + O2 | cytosol | - | serC | -
Phenylalanine Transaminase | 2-Oxoglutarate + L-phenylalanine <=> L-glutamate + keto-phenylpyruvate | cytosol | 2.6.1.1, 2.6.1.42, 2.6.1.5, 2.6.1.57, 2.6.1.58, 2.6.1.9 | SAG0135_RS21125 | -
L-Phenylalanine Carboxy-Lyase | H+ + L-phenylalanine => CO2 + 2-phenylethanamine | cytosol | 4.1.1.28, 4.1.1.53 | SAG0135_RS16865 or WP_000019270.1 | -

Subsystem: Phenylalanine metabolism